Cardiolipin Biosynthesis CL(22:5(4Z,7Z,10Z,13Z,16Z)/20:4(5Z,8Z,11Z,14Z)/20:3(11Z,14Z,17Z)/20:3(11Z,14Z,17Z)) (SMP0336852)

Organism: Mus musculus
Category: Metabolite Pathway / Metabolic

Description
Cardiolipin (CL) is an important component of the inner mitochondrial membrane where it constitutes about 20% of the total lipid composition. It is essential for the optimal function of numerous enzymes that are involved in mitochondrial energy metabolism (Wikipedia). Cardiolipin biosynthesis occurs mainly in the mitochondria, but there also exists an alternative synthesis route for CDP-diacylglycerol that takes place in the endoplasmic reticulum. This second route may supplement this pathway. All membrane-localized enzymes are coloured dark green in the image. First, dihydroxyacetone phosphate (or glycerone phosphate) from glycolysis is used by the cytosolic enzyme glycerol-3-phosphate dehydrogenase [NAD(+)] to synthesize sn-glycerol 3-phosphate. Second, the mitochondrial outer membrane enzyme glycerol-3-phosphate acyltransferase esterifies an acyl-group to the sn-1 position of sn-glycerol 3-phosphate to form 1-acyl-sn-glycerol 3-phosphate (lysophosphatidic acid or LPA). Third, the enzyme 1-acyl-sn-glycerol-3-phosphate acyltransferase converts LPA into phosphatidic acid (PA or 1,2-diacyl-sn-glycerol 3-phosphate) by esterifying an acyl-group to the sn-2 position of the glycerol backbone. PA is then transferred to the inner mitochondrial membrane to continue cardiolipin synthesis. Fourth, magnesium-dependent phosphatidate cytidylyltransferase catalyzes the conversion of PA into CDP-diacylglycerol. Fifth, CDP-diacylglycerol--glycerol-3-phosphate 3-phosphatidyltransferase synthesizes phosphatidylglycerophosphate (PGP). Sixth, phosphatidylglycerophosphatase and protein-tyrosine phosphatase dephosphorylates PGP to form phosphatidylglycerol (PG). Last, cardiolipin synthase catalyzes the synthesis of cardiolipin by transferring a phosphatidyl group from a second CDP-diacylglycerol to PG. It requires a divalent metal cation cofactor.

References
PMID 3027100, PMID 3755721, PMID 3015943, PMID 1721057, PMID 16682971, PMID 16141072